Phosphatidylcholine Biosynthesis PC(14:1(9Z)/18:1(11Z)) (SMP0014251, PW015122)

Organism: Homo sapiens
Category: Metabolite Pathway / Metabolic

Description
Phosphatidylcholines (PC) are a class of phospholipids that incorporate a phosphocholine headgroup into a diacylglycerol backbone. They are the most abundant phospholipid in eukaryotic cell membranes and has both structural and signalling roles. In eukaryotes, there exist two phosphatidylcholine biosynthesis pathways: the Kennedy pathway and the methylation pathway. The Kennedy pathway begins with the direct phosphorylation of free choline into phosphocholine followed by conversion into CDP-choline and subsequently phosphatidylcholine. It is the major synthesis route in animals. The methylation pathway involves the 3 successive methylations of phosphatidylethanolamine to form phosphatidylcholine. The first reaction of the Kennedy pathway involves the cytosol-localized enzyme choline/ethanolamine kinase catalyzing the conversion of choline into phosphocholine. Second, choline-phosphate cytidylyltransferase, localized to the endoplasmic reticulum membrane, catalyzes the conversion of phosphocholine to CDP-choline. Last, choline/ethanolaminephosphotransferase catalyzes phosphatidylcholine biosynthesis from CDP-choline. It requires either magnesium or manganese ions as cofactors. A parallel Kennedy pathway forms phosphatidylethanolamine from ethanolamine - the only difference being a different enzyme, ethanolamine-phosphate cytidylyltransferase, catalyzing the second step. Phosphatidylethanolamine is also synthesized from phosphatidylserine in the mitochondrial membrane by phosphatidylserine decarboxylase. Phosphatidylethanolamine funnels into the methylation pathway in which phosphatidylethanolamine N-methyltransferase (PEMT) then catalyzes three sequential N-methylation steps to convert phosphatidylethanolamine to phosphatidylcholine. PEMT uses S-adenosyl-L-methionine as a methyl donor.

Reactions and transport
1. Ethanolamine + Adenosine triphosphate => Adenosine diphosphate + Hydrogen Ion + O-Phosphoethanolamine; catalysed by Choline kinase alpha (CHKA); EC 2.7.1.82
2. Cytidine triphosphate + O-Phosphoethanolamine => CDP-Ethanolamine + Pyrophosphate; catalysed by Ethanolamine-phosphate cytidylyltransferase (PCYT2); EC 2.7.7.14
3. CDP-Ethanolamine + DG(14:1(9Z)/18:1(11Z)/0:0) => Cytidine monophosphate + PE(14:1(9Z)/18:1(11Z)); catalysed by Choline/ethanolaminephosphotransferase 1 (CEPT1)
4. PE(14:1(9Z)/18:1(11Z)) + S-Adenosylmethionine => S-Adenosylhomocysteine + PE-NMe(14:1(9Z)/18:1(11Z)); catalysed by Phosphatidylethanolamine N-methyltransferase (PEMT)
5. PE-NMe(14:1(9Z)/18:1(11Z)) + S-Adenosylmethionine => PE-NMe2(14:1(9Z)/18:1(11Z)) + S-Adenosylhomocysteine; catalysed by Phosphatidylethanolamine N-methyltransferase (PEMT); EC 2.1.1.71
6. PE-NMe2(14:1(9Z)/18:1(11Z)) + S-Adenosylmethionine => S-Adenosylhomocysteine + PC(14:1(9Z)/18:1(11Z)); catalysed by Phosphatidylethanolamine N-methyltransferase (PEMT); EC 2.1.1.71
7. Choline + Adenosine triphosphate => Adenosine diphosphate + Phosphorylcholine; catalysed by Choline kinase alpha (CHKA)
8. Cytidine triphosphate + Phosphorylcholine => CDP-Choline + Pyrophosphate; catalysed by Choline-phosphate cytidylyltransferase A (PCYT1A); EC 2.7.7.15
9. DG(14:1(9Z)/18:1(11Z)/0:0) + CDP-Choline => Cytidine monophosphate + Hydrogen Ion + PC(14:1(9Z)/18:1(11Z)); catalysed by Choline/ethanolaminephosphotransferase 1 (CEPT1)
10. PS(14:1(9Z)/18:1(11Z)) => PE(14:1(9Z)/18:1(11Z)) + Carbon dioxide; catalysed by Phosphatidylserine decarboxylase proenzyme (PISD)

Proteins
Phosphatidylethanolamine N-methyltransferase (PEMT, Q9UBM1); Phosphatidylserine decarboxylase proenzyme (PISD, Q9UG56); Ethanolamine-phosphate cytidylyltransferase (PCYT2, Q99447); Choline/ethanolaminephosphotransferase 1 (CEPT1, Q9Y6K0); Choline kinase alpha (CHKA, P35790); Choline-phosphate cytidylyltransferase A (PCYT1A, P49585)

Metabolites
Adenosine diphosphate; Adenosine triphosphate; CDP-Choline; CDP-Ethanolamine; Carbon dioxide; Choline; Cytidine monophosphate; Cytidine triphosphate; DG(14:1(9Z)/18:1(11Z)/0:0); Ethanolamine; Hydrogen Ion; O-Phosphoethanolamine; PC(14:1(9Z)/18:1(11Z)); PE(14:1(9Z)/18:1(11Z)); PE-NMe(14:1(9Z)/18:1(11Z)); PE-NMe2(14:1(9Z)/18:1(11Z)); PS(14:1(9Z)/18:1(11Z)); Phosphorylcholine; Pyrophosphate; S-Adenosylhomocysteine; S-Adenosylmethionine

References
PMID 19915674, PMID 22791820, PMID 10893425, PMID 24387990, PMID 24387991, PMID 7918629, PMID 9083101, PMID 14702039